AGORA2 Enterococcus faecalis ERV68: Vitamin B2 metabolism
Organism: Enterococcus faecalis ERV68
7 reactions and 13 genes.

1. diaminohydroxyphosphoribosylaminopyrimidine deaminase, EC 3.5.4.26
   2,5-Diamino-6-hydroxy-4-(5-phosphoribosylamino)-pyrimidine + H2O + H+ -> 5-Amino-6-(5-phosphoribosylamino)uracil + Ammonium  (cytosol)
   Genes: WP_002380594.1

2. Ferroxidase, EC 1.16.3.1
   4 Fe2+ + 4 H+ + O2 -> 4 Fe3+ + 2 H2O  (cytosol)
   Genes: HMPREF1338_RS09185 or HMPREF1338_RS13425

3. GTP diphosphokinase, EC 2.7.6.5
   ATP + GTP -> AMP + Guanosine 3-diphosphate 5-triphosphate + H+  (cytosol)
   Genes: HMPREF1338_RS09440 or (HMPREF1338_RS04125 or WP_002357079.1 or WP_002381475.1 or WP_002356482.1)

4. 5-Nucleotidase (dTMP), EC 3.1.3.35, 3.1.3.5, 3.1.3.89
   H2O + NMN -> phosphate + N-Ribosylnicotinamide  (cytosol)
   Genes: WP_002415851.1 or HMPREF1338_RS18795

5. Riboflavin Kinase, EC 2.7.1.26
   ATP + Riboflavin -> ADP + FMN + H+  (cytosol)
   Genes: 1134795.3.2560_17_19.peg

6. FMN Adenylyltransferase, EC 2.7.7.2
   ATP + FMN + H+ -> FAD + Diphosphate  (cytosol)
   Genes: 1134795.3.2560_17_19.peg

7. FMN reductase, EC 1.5.1.29
   FMN + H+ + NADH -> Reduced FMN + NAD+  (cytosol)
   Genes: WP_002382195.1 or WP_002357432.1

Genes: WP_002380594.1, HMPREF1338_RS09185, HMPREF1338_RS13425, 1134795.3.2560_17_19.peg, WP_002382195.1, WP_002357432.1, HMPREF1338_RS09440, HMPREF1338_RS04125, WP_002357079.1, WP_002381475.1, WP_002356482.1, WP_002415851.1, HMPREF1338_RS18795